Riboflavin metabolism in Corynebacterium kroppenstedtii DSM 44385
Subsystem of 645127.4 (emmamglass/ProbioticsAndWomensHealth), a genome-scale metabolic model of Corynebacterium kroppenstedtii DSM 44385. It holds 10 reactions and 11 genes.
The model file names no subsystems; reactions are grouped by the subsystem or pathway that their identifiers have in BiGG, VMH, KEGG or MetaCyc, so a group may be only a fragment of its pathway.
The model names genes by KEGG entries, such as ckp:ckrop_0976. These are probably homologs, not this organism's own genes.

reaction | equation | compartment | EC | gene rule | PMID
3,4-Dihydroxy-2-butanone 4-phosphate synthase | D-Ribulose5-phosphate => 3-4-dihydroxy-2-butanone4-phosphate + Formate + H+ | cytosol | 4.1.99.12 | ckp:ckrop_0976 | -
5-amino-6-(D-ribitylamino)uracil butanedionetransferase | 4--1-D-Ribitylamino-5-aminouracil + 3-4-dihydroxy-2-butanone4-phosphate => 2 H2O + Phosphate + H+ + 6-7-Dimethyl-8--1-D-ribityllumazine | cytosol | 2.5.1.78 | ckp:ckrop_0975 | -
6,7-Dimethyl-8-(1-D-ribityl)lumazine:6,7-dimethyl-8-(1-D-ribityl) | 2 6-7-Dimethyl-8--1-D-ribityllumazine + H+ => Riboflavin + 4--1-D-Ribitylamino-5-aminouracil | cytosol | 2.5.1.9 | ckp:ckrop_0977 | -
ATP:riboflavin 5'-phosphotransferase | ATP + Riboflavin <=> ADP + FMN | cytosol | 2.7.1.26 | ckp:ckrop_1136 or sbr:SY1_23010 | -
ATP:FMN adenylyltransferase | ATP + FMN => PPi + FAD | cytosol | 2.7.7.2 | ckp:ckrop_1136 or sbr:SY1_23010 | -
Fmn Hydrolase | H2O + FMN => Phosphate + H+ + Riboflavin | cytosol | 3.1.3.-, 3.1.3.102, 3.1.3.2 | rah:Rahaq_4940 or erm:EYR00_04730 | -
GTP 7,8-8,9-dihydrolase (diphosphate-forming) | 3 H2O + GTP => 2,5-Diamino-6-(5'-phosphoribosylamino)-4-pyrimidineone + PPi + Formate + 3 H+ | cytosol | 3.5.4.25 | ckp:ckrop_0976 or arn:CGK93_10245 | -
2,5-Diamino-6-hydroxy-4-(5-phosphoribosylamino)-pyrimidine 2-aminohydrolase | H2O + H+ + 2,5-Diamino-6-(5'-phosphoribosylamino)-4-pyrimidineone => 5-Amino-6--5-phosphoribosylaminouracil + NH3 | cytosol | 3.5.4.26 | ckp:ckrop_0978 | -
5-Amino-6-(5-Phosphoribitylamino)Uracil:Nadp+ 1'-Oxidoreductase | NADP + 5-Amino-6--5-phosphoribitylaminouracil <=> NADPH + H+ + 5-Amino-6--5-phosphoribosylaminouracil | cytosol | 1.1.1.193 | ckp:ckrop_0978 or sco:SCO6058 | -
5-amino-6-(5-phosphoribitylamino)uracil phosphatase | 5-Amino-6--5-phosphoribitylaminouracil + H2O => Phosphate + 4--1-D-Ribitylamino-5-aminouracil | cytosol | 3.1.3.-, 3.1.3.104 | tdf:H9L22_12865 or rah:Rahaq_4940 or erm:EYR00_04730 | -